oleate beta-oxidation in an organism or community that the file does not name
Subsystem of iHsaEC21_CLEAN_with_HMPV_VBOF (MSBIDynamics/HMPV-Host-VBOF), a genome-scale metabolic model of an organism or community that the file does not name. It holds 6 reactions and 3 genes.
The model file names no subsystems; reactions are grouped by the subsystem or pathway that their identifiers have in BiGG, VMH, KEGG or MetaCyc, so a group may be only a fragment of its pathway.

- 3-oxo-(7Z)-hexadecenoyl-CoA + CoA <-> (5Z)-tetradecenoyl-CoA + Acetyl-CoA in the CCO-CYTOSOL. RXN-17782 (EC 2.3.1.16), encoded by ACAA2 [HS09539] or HADHB [HS06436].
- 3-oxo-(9Z)-octadecenoyl-CoA + CoA <-> (7Z)-hexadecenoyl-CoA + Acetyl-CoA in the CCO-CYTOSOL. RXN-17778 (EC 2.3.1.16), encoded by ACAA2 [HS09539] or HADHB [HS06436].
- (S)-3-hydroxy-(5Z)-tetradecenoyl-CoA + NAD+ <-> 3-oxo-(5Z)-tetradecenoyl-CoA + NADH + H+ in the CCO-CYTOSOL. RXN-14393 (EC 1.1.1.211, 1.1.1.35), encoded by HADHA [HS01481].
- (2E,7Z)-hexadecenoyl-CoA + H2O <-> (S)-3-hydroxy-(7Z)-hexadecenoyl-CoA in the CCO-CYTOSOL. RXN-17780 (EC 4.2.1.17), no gene assigned.
- (2E,9Z)-octadecenoyl-CoA + H2O <-> (S)-3-hydroxy-(9Z)-octadecenoyl-CoA in the CCO-CYTOSOL. RXN-17776 (EC 4.2.1.17), no gene assigned.
- (S)-3-hydroxy-(9Z)-octadecenoyl-CoA + NAD+ <-> 3-oxo-(9Z)-octadecenoyl-CoA + NADH + H+ in the CCO-CYTOSOL. RXN-17777 (EC 1.1.1.35), encoded by HADHA [HS01481].

Genes: ACAA2, HADHB, HADHA